Core_model_1_0_0_alpha (Subasree514/Flux_Simulations): Gluconeogenesis
Organism: an organism or community that the file does not name
23 reactions.

- L-Malate + NAD → CARBON-DIOXIDE + Pyruvate + NADH in the mitochondrion. MALIC-NAD-RXN:Malate dehydrogenase (oxaloacetate decarboxylating) (EC 1.1.1.38), no gene assigned.
- 3-Phosphoglycerate ⇌ 2-PG in the cytoplasm. 3PGAREARR-RXN:Phosphoglycerate mutase (EC 5.4.2.1), no gene assigned.
- 2-PG ⇌ H2O + PHOSPHO-ENOL-PYRUVATE in the cytoplasm. 2PGADEHYDRAT-RXN:Phosphopyruvate hydratase (EC 4.2.1.11), no gene assigned.
- H2CO3 + PHOSPHO-ENOL-PYRUVATE → Pi + OXALACETIC_ACID in the cytoplasm. PEPCARBOX-RXN:Phosphoenolpyruvate carboxylase (EC 4.1.1.31), no gene assigned.
- L-Malate + NAD ⇌ H+ + NADH + OXALACETIC_ACID in the cytoplasm. MALATE-DEH-RXN:Malate dehydrogenase (EC 1.1.1.37), no gene assigned.
- ATP + OXALACETIC_ACID → PHOSPHO-ENOL-PYRUVATE + CARBON-DIOXIDE + ADP in the cytoplasm. PEPCARBOXYKIN-RXN:Phosphoenolpyruvate carboxykinase (ATP) (EC 4.1.1.49), no gene assigned.
- 3-Phosphoglycerate ⇌ 2-PG in the plastid. 3PGAREARR-RXN:Phosphoglycerate mutase (EC 5.4.2.1), no gene assigned.
- 2-PG ⇌ H2O + PHOSPHO-ENOL-PYRUVATE in the plastid. 2PGADEHYDRAT-RXN:Phosphopyruvate hydratase (EC 4.2.1.11), no gene assigned.
- FRUCTOSE-16-DIPHOSPHATE ⇌ DIHYDROXY-ACETONE-PHOSPHATE + Glyceraldehyde3-phosphate in the cytoplasm. F16ALDOLASE-RXN:Fructose-bisphosphate aldolase (EC 4.1.2.13), no gene assigned.
- Glyceraldehyde3-phosphate + Pi + NAD ⇌ H+ + NADH + 1,3-Bisphospho-D-glycerate in the cytoplasm. GAPOXNPHOSPHN-RXN:Glyceraldehyde 3-phosphate dehydrogenase (phosphorylating) (EC 1.2.1.12), no gene assigned.
- 3-Phosphoglycerate + ATP ⇌ ADP + 1,3-Bisphospho-D-glycerate in the cytoplasm. PHOSGLYPHOS-RXN:Phosphoglycerate kinase (EC 2.7.2.3), no gene assigned.
- FRUCTOSE-16-DIPHOSPHATE ⇌ Glyceraldehyde3-phosphate + DIHYDROXY-ACETONE-PHOSPHATE in the plastid. F16ALDOLASE-RXN:Fructose-bisphosphate aldolase (EC 4.1.2.13), no gene assigned.
- Glyceraldehyde3-phosphate + Pi + NAD ⇌ H+ + NADH + 1,3-Bisphospho-D-glycerate in the plastid. GAPOXNPHOSPHN-RXN:Glyceraldehyde 3-phosphate dehydrogenase (phosphorylating) (EC 1.2.1.12), no gene assigned.
- ATP + 3-Phosphoglycerate ⇌ 1,3-Bisphospho-D-glycerate + ADP in the plastid. PHOSGLYPHOS-RXN:Phosphoglycerate kinase (EC 2.7.2.3), no gene assigned.
- FRUCTOSE-16-DIPHOSPHATE + H2O → FRUCTOSE-6P + Pi in the cytoplasm. F16BDEPHOS-RXN:Fructose-bisphosphatase (EC 3.1.3.11), no gene assigned.
- GLC-6-P ⇌ FRUCTOSE-6P in the cytoplasm. PGLUCISOM-RXN:Glucose-6-phosphate isomerase (EC 5.3.1.9), no gene assigned.
- FRUCTOSE-16-DIPHOSPHATE + H2O → Pi + FRUCTOSE-6P in the plastid. F16BDEPHOS-RXN:Fructose-bisphosphatase (EC 3.1.3.11), no gene assigned.
- GLC-6-P ⇌ FRUCTOSE-6P in the plastid. PGLUCISOM-RXN:Glucose-6-phosphate isomerase (EC 5.3.1.9), no gene assigned.
- L-Malate + NAD ⇌ OXALACETIC_ACID + H+ + NADH in the mitochondrion. MALATE-DEH-RXN:Malate dehydrogenase (EC 1.1.1.37), no gene assigned.
- L-Malate + NAD ⇌ H+ + NADH + OXALACETIC_ACID in the plastid. MALATE-DEH-RXN:Malate dehydrogenase (EC 1.1.1.37), no gene assigned.
- L-Malate + NAD ⇌ H+ + NADH + OXALACETIC_ACID in the peroxisome. MALATE-DEH-RXN:Malate dehydrogenase (EC 1.1.1.37), no gene assigned.
- L-Malate + NADP → NADPH + CARBON-DIOXIDE + Pyruvate in the cytoplasm. MALIC-NADP-RXN:Malate dehydrogenase (oxaloacetate decarboxylating) (NADP+) (EC 1.1.1.40), no gene assigned.
- L-Malate + NADP → Pyruvate + CARBON-DIOXIDE + NADPH in the plastid. MALIC-NADP-RXN:Malate dehydrogenase (oxaloacetate decarboxylating) (NADP+) (EC 1.1.1.40), no gene assigned.